Arginine and proline metabolism in an organism or community that the file does not name
Subsystem of RBC-GEM (z-haiman/RBC-GEM), a genome-scale metabolic model of an organism or community that the file does not name. It holds 6 reactions and 6 genes.

1. Adenosylmethionine decarboxylase, EC 4.1.1.50
   S-Adenosyl-L-methionine + H+ => S-Adenosylmethioninamine + CO2  (cytosol)
   Genes: AMD1

2. Spermidine synthase, EC 2.5.1.16
   S-Adenosylmethioninamine + Putrescine => 5-Methylthioadenosine + H+ + Spermidine  (cytosol)
   Genes: SRM

3. 5  methylthioadenosine phosphorylase, EC 2.4.2.28
   5-Methylthioadenosine + Phosphate => 5-Methylthio-5-deoxy-D-ribose 1-phosphate + Adenine  (cytosol)
   Genes: MTAP

4. Spermine synthase, EC 2.5.1.22, 2.5.1.16
   S-Adenosylmethioninamine + Spermidine => 5-Methylthioadenosine + H+ + Spermine  (cytosol)
   Genes: SMS

5. Arginase, EC 3.5.3.1
   L-Arginine + H2O => Ornithine + Urea  (cytosol)
   Genes: ARG1

6. Ornithine Decarboxylase, EC 4.1.1.17
   H+ + Ornithine => CO2 + Putrescine  (cytosol)
   Genes: ODC1

Genes: AMD1, ARG1, ODC1, MTAP, SRM, SMS